Valine, leucine and isoleucine biosynthesis in Roseburia hominis A2-183
Subsystem of KBase model GCF_000225345.1, a genome-scale metabolic model of Roseburia hominis A2-183. It holds 8 reactions and 7 genes.
The model file names no subsystems; reactions are grouped by the subsystem or pathway that their identifiers have in BiGG, VMH, KEGG or MetaCyc, so a group may be only a fragment of its pathway.

1. acetyl-CoA:3-methyl-2-oxobutanoate C-acetyltransferase (thioester-hydrolysing, carboxymethyl-forming), EC 2.3.3.13, 4.1.3.12
   H2O + Acetyl-CoA + 3-Methyl-2-oxobutanoate → CoA + H+ + 2-Isopropylmalate  (cytosol)
   Genes: RHOM_RS13480 and RHOM_RS00300
   KEGG R01213

2. 2-Isopropylmalate hydro-lyase, EC 4.2.1.33
   2-Isopropylmalate ⇌ H2O + 2-Isopropylmaleate  (cytosol)
   Genes: leuD or leuC or (leuC and leuD)
   KEGG R03968

3. 3-Isopropylmalate hydro-lyase, EC 4.2.1.33
   3-Isopropylmalate ⇌ H2O + 2-Isopropylmaleate  (cytosol)
   Genes: leuD or leuC or (leuC and leuD)
   KEGG R04001

4. (S)-2-Aceto-2-hydroxybutanoate:NADP+ oxidoreductase (isomerizing), EC 1.1.1.86, 5.4.99.3
   2-Aceto-2-hydroxybutanoate ⇌ (R)-3-Hydroxy-3-methyl-2-oxopentanoate  (cytosol)
   Genes: ilvC
   KEGG R05069

5. (R)-2,3-Dihydroxy-3-methylpentanoate:NADP+ oxidoreductase (isomerizing), EC 1.1.1.86
   NADP + 2,3-Dihydroxy-3-methylvalerate ⇌ NADPH + H+ + (R)-3-Hydroxy-3-methyl-2-oxopentanoate  (cytosol)
   Genes: ilvC
   KEGG R05068

6. 3-Isopropylmalate:NAD+ oxidoreductase, EC 1.1.1.85
   NAD + 3-Isopropylmalate ⇌ NADH + H+ + 2-isopropyl-3-oxosuccinate  (cytosol)
   Genes: leuB
   KEGG R04426

7. (R)-2,3-Dihydroxy-3-methylpentanoate hydro-lyase, EC 4.2.1.9
   2,3-Dihydroxy-3-methylvalerate → H2O + 3MOP  (cytosol)
   Genes: ilvD
   KEGG R05070

8. (R)-2,3-Dihydroxy-3-methylbutanoate:NADP+ oxidoreductase (isomerizing), EC 1.1.1.86
   NADP + 2,3-Dihydroxy-isovalerate ⇌ NADPH + H+ + 2-Oxo-3-hydroxyisovalerate  (cytosol)
   Genes: ilvC
   KEGG R04440